Valine, leucine and isoleucine degradation in Streptococcus pyogenes STAB1102
Subsystem of 1437008.3 (emmamglass/PATHGENN), a genome-scale metabolic model of Streptococcus pyogenes STAB1102. It holds 10 reactions and 3 genes.
The model file names no subsystems; reactions are grouped by the subsystem or pathway that their identifiers have in BiGG, VMH, KEGG or MetaCyc, so a group may be only a fragment of its pathway.
The model names genes by KEGG entries, such as spf:SpyM51094. These are probably homologs, not this organism's own genes.

1. Valine Transaminase, EC 2.6.1.42, 2.6.1.6
   2-Oxoglutarate + L-Valine ⇌ L-Glutamate + 3-Methyl-2-oxobutanoate  (cytosol)
   Genes: spf:SpyM51094

2. Isoleucine Transaminase, EC 2.6.1.42
   L-Isoleucine + 2-Oxoglutarate ⇌ L-Glutamate + 3MOP  (cytosol)
   Genes: spf:SpyM51094

3. BRANCHED-CHAINAMINOTRANSFERLEU-RXN, EC 2.6.1.42, 2.6.1.6, 2.6.1.67
   L-Leucine + 2-Oxoglutarate ⇌ L-Glutamate + 4MOP  (cytosol)
   Genes: spf:SpyM51094

4. 3-methyl-2-oxobutanoate dehydrogenase, 4-Methyl-2-oxopentanoate transforming, EC 1.2.4.4
   4MOP + TPP + H+ ⇌ 3-Methyl-1-hydroxybutyl-TPP + CO2  (cytosol)
   Genes: phm:PSMK_10410

5. 3-methyl-2-oxobutanoate dehydrogenase, 3-Methyl-2-oxopentanoate transforming, EC 1.2.4.4
   3MOP + TPP + H+ ⇌ 2-Methyl-1-hydroxybutyl-TPP + CO2  (cytosol)
   Genes: phm:PSMK_10410

6. 3-methyl-2-oxobutanoate dehydrogenase, EC 1.2.4.4
   TPP + H+ + 3-Methyl-2-oxobutanoate ⇌ CO2 + 2-Methyl-1-hydroxypropyl-TPP  (cytosol)
   Genes: phm:PSMK_10410

7. 3-methyl-2-oxobutanoate dehydrogenase, 2-Methyl-1-hydroxypropyl-ThPP transforming, EC 1.2.4.4
   2-Methyl-1-hydroxypropyl-TPP + Lipoamide ⇌ TPP + S-(2-Methylpropionyl)-dihydrolipoamide  (cytosol)
   Genes: phm:PSMK_10410

8. (S)-3-Hydroxyisobutyryl-CoA hydro-lyase, EC 4.2.1.17
   Methacrylyl-CoA + H2O ⇌ (S)-3-Hydroxyisobutyryl-CoA  (cytosol)
   Genes: dex:HWD60_13890

9. Enoyl-Coa Hydratase, 3-Hydroxyisovaleryl-Coa Forming, EC 4.2.1.17
   Dimethylacryloyl-CoA + H2O ⇌ 3-Hydroxyisovaleryl-CoA  (cytosol)
   Genes: dex:HWD60_13890

10. Unsaturated Acyl-Coa Hydratase, EC 4.2.1.17
   2-methyl-3-hydroxy-butyryl-CoA ⇌ Tiglyl-CoA + H2O  (cytosol)
   Genes: dex:HWD60_13890

Genes: phm:PSMK_10410, spf:SpyM51094, dex:HWD60_13890